Achromobacter xylosoxidans GCA_036035015.1 (cristalzucsd/Achromobacter_xylosoxidans): Lipopolysaccharide Biosynthesis / Recycling
Organism: Achromobacter xylosoxidans
42 reactions and 35 genes.
The model file names no subsystems; reactions are grouped by the subsystem or pathway that their identifiers have in BiGG, VMH, KEGG or MetaCyc, so a group may be only a fragment of its pathway.

- Inner core oligosaccharide lipid A (E coli) + UDPglucose => H+ + Glucosyl-inner core oligosaccharide lipid A + UDP in the cytoplasm. Glucosyltransferase I (LPS core synthesis), encoded by G_MEC6412131__46__1. MetaNetX MNXR143137.
- Glucosyl-galactosyl-glucosyl-inner core oligosaccharide lipid A + UDPglucose => H+ + Glucosyl-glucosyl-galactosyl-glucosyl-inner core oligosaccharide lipid A + UDP in the cytoplasm. Glucosyltransferase III (LPS core synthesis), encoded by G_MEC6412129__46__1. MetaNetX MNXR143139.
- ADP-L-glycero-D-manno-heptose + Glucosyl-glucosyl-galactosyl-glucosyl-inner core oligosaccharide lipid A => H+ + ADP + Core oligosaccharide lipid A in the cytoplasm. Heptosyltransferase IV (LPS core synthesis) (EC 2.4.1.56), encoded by G_MEC6413668__46__1. MetaNetX MNXR100607.
- ATP [cytoplasm] + H2O [cytoplasm] + Core oligosaccharide lipid A [cytoplasm] => H+ [cytoplasm] + ADP [cytoplasm] + Phosphate [cytoplasm] + Core oligosaccharide lipid A [periplasm]. Core oligosaccharide lipid A transport via ABC system (periplasm), encoded by G_MEC6412122__46__1. MetaNetX MNXR96844.
- ATP [cytoplasm] + Core oligosaccharide lipid A [periplasm] + H2O [cytoplasm] => H+ [cytoplasm] + ADP [cytoplasm] + Phosphate [cytoplasm] + Core oligosaccharide lipid A [extracellular]. Core oligosaccharide lipid A transport via ABC system (periplasm to extracellular), encoded by (G_MEC6410088__46__1 or G_MEC6410088__46__1) and G_MEC6409063__46__1 and G_MEC6409064__46__1 and G_MEC6412544__46__1 and G_MEC6408109__46__1 and G_MEC6409065__46__1 and G_MEC6413006__46__1. MetaNetX MNXR96845.
- H+ + Core oligosaccharide lipid A + Hexadecanoate (n-C16:0) => Hepta-acylated core oligosaccharide lipid A (E. coli) + H2O in the extracellular. Core oligosaccharide lipid A:hexadecanoate transferase (n-C16:0) (extracellular membrane), encoded by G_MEC6413053__46__1. MetaNetX MNXR101078.
- Undecaprenyl-diphospho N-acetylglucosamine-N-acetylmannosaminuronate-N-acetamido-4,6-dideoxy-D-galactose [cytoplasm] => Undecaprenyl-diphospho N-acetylglucosamine-N-acetylmannosaminuronate-N-acetamido-4,6-dideoxy-D-galactose [periplasm]. Enterobacterial common antigen transferase (flippase, cytoplasm to periplasm), encoded by G_MEC6408974__46__1. MetaNetX MNXR97878.
- ATP [cytoplasm] + KDO(2)-lipid IV(A) [periplasm] + H2O [cytoplasm] => H+ [cytoplasm] + ADP [cytoplasm] + Phosphate [cytoplasm] + KDO(2)-lipid IV(A) [extracellular]. KDO(2)-lipid IV A transport via ABC system (periplasm to extracellular), encoded by G_MEC6409063__46__1. MetaNetX MNXR100900.
- ATP [cytoplasm] + 4-Amino-4-deoxy-L-arabinose modified core oligosaccharide lipid A [periplasm] + H2O [cytoplasm] => H+ [cytoplasm] + ADP [cytoplasm] + Phosphate [cytoplasm] + 4-Amino-4-deoxy-L-arabinose modified core oligosaccharide lipid A [extracellular]. Arabinose modified core oligosaccharide lipid A transport via ABC system (periplasm to extracellular), encoded by G_MEC6409063__46__1. MetaNetX MNXR95378.
- ATP [cytoplasm] + (enterobacterial common antigen)x4 core oligosaccharide lipid A [periplasm] + H2O [cytoplasm] => H+ [cytoplasm] + ADP [cytoplasm] + Phosphate [cytoplasm] + (enterobacterial common antigen)x4 core oligosaccharide lipid A [extracellular]. Enterobacterial common antigen (x4) core oligosaccharide lipid A transport via ABC system (periplasm to extracellular), encoded by G_MEC6412317__46__1. MetaNetX MNXR97871.
- Core oligosaccharide lipid A diphosphate [periplasm] + ATP [cytoplasm] + H2O [cytoplasm] => H+ [cytoplasm] + ADP [cytoplasm] + Phosphate [cytoplasm] + Core oligosaccharide lipid A diphosphate [extracellular]. Core oligosaccharide lipid A diphosphate transport via ABC system (periplasm to extracellular), encoded by G_MEC6409063__46__1. MetaNetX MNXR96843.
- Sedoheptulose 7-phosphate => D-Glycero-D-manno-heptose 7-phosphate in the cytoplasm. Sedoheptulose 7-phosphate isomerase (EC 5.3.1.28), encoded by G_MEC6409051__46__1. KEGG R05645, R09768; MetaNetX MNXR139387.
- ATP + D-Glycero-D-manno-heptose 7-phosphate => H+ + ADP + D-Glycero-D-manno-heptose 1,7-bisphosphate in the cytoplasm. D-glycero-D-manno-heptose 7-phosphate kinase, encoded by G_MEC6412404__46__1. MetaNetX MNXR143147.
- H2O + D-Glycero-D-manno-heptose 1,7-bisphosphate => Phosphate + D-Glycero-D-manno-heptose 1-phosphate in the cytoplasm. D-glycero-D-manno-heptose 1,7-bisphosphate phosphatase, encoded by G_MEC6412994__46__1. MetaNetX MNXR100380.
- H+ + ATP + D-Glycero-D-manno-heptose 1-phosphate => Diphosphate + ADP-D-glycero-D-manno-heptose in the cytoplasm. D-glycero-D-manno-hepose 1-phosphate adenyltransferase (EC 2.7.7.70), encoded by G_MEC6408227__46__1 or G_MEC6412404__46__1. Rhea 27468, 27466; KEGG R05644; MetaNetX MNXR100378.
- ADP-D-glycero-D-manno-heptose => ADP-L-glycero-D-manno-heptose in the cytoplasm. ADP-D-glycero-D-manno-heptose epimerase (EC 5.1.3.20), encoded by G_MEC6412403__46__1. Rhea 17579, 17578; KEGG R05176; MetaNetX MNXR95551.
- ADP-L-glycero-D-manno-heptose + Phospho-heptosyl-heptosyl-kdo2-lipidA => Heptosyl-phospho-heptosyl-heptosyl-kdo2-lipidA + H+ + ADP in the cytoplasm. Heptosyltransferase III (LPS core synthesis), encoded by G_MEC6408924__46__1. MetaNetX MNXR100606.
- ADP-L-glycero-D-manno-heptose + KDO(2)-lipid (A) => H+ + Heptosyl-kdo2-lipidA + ADP in the cytoplasm. Heptosyltransferase I (LPS core synthesis) (EC 2.4), encoded by G_MEC6408924__46__1. Rhea 28404, 28405; MetaNetX MNXR100602.
- Uridine 5''-diphospho-{beta}-4-deoxy-4-formamido-L-arabinose + Undecaprenyl phosphate => Undecaprenyl phosphate-4-amino-4-formyl-L-arabinose + UDP in the cytoplasm. Undecaprenyl phosphate-L-Ara4FN transferase, encoded by G_MEC6407968__46__1. MetaNetX MNXR105133.
- Phosphoenolpyruvate + H2O + D-Arabinose 5-phosphate => Phosphate + 3-Deoxy-D-manno-octulosonate 8-phosphate in the cytoplasm. 3-deoxy -D-manno-octulosonic -acid 8-phosphate synthase (EC 2.5.1.55), encoded by G_MEC6410931__46__1. Rhea 14054, 14053; KEGG R03254; MetaNetX MNXR141202.
- H2O + 3-Deoxy-D-manno-octulosonate 8-phosphate => Phosphate + 3-Deoxy-D-manno-2-octulosonate in the cytoplasm. 3-deoxy-manno-octulosonate-8-phosphatase (EC 3.1.3.45), encoded by G_MEC6409066__46__1. Rhea 11501, 11503; MetaNetX MNXR141191.
- CTP + 3-Deoxy-D-manno-2-octulosonate => Diphosphate + CMP-3-deoxy-D-manno-octulosonate in the cytoplasm. 3-deoxy-manno-octulosonate cytidylyltransferase (EC 2.7.7.38), encoded by G_MEC6410845__46__1. Rhea 23449, 23448; MetaNetX MNXR100932.
- CMP-3-deoxy-D-manno-octulosonate + 2,3,2'3'-Tetrakis(beta-hydroxymyristoyl)-D-glucosaminyl-1,6-beta-D-glucosamine 1,4'-bisphosphate => H+ + CMP + KDO-lipid IV(A) in the cytoplasm. 3-deoxy-D-manno-octulosonic acid transferase (EC 2.4.99.12), encoded by G_MEC6408925__46__1. Rhea 28067, 28068; KEGG R04658; MetaNetX MNXR101683.
- CMP-3-deoxy-D-manno-octulosonate + KDO-lipid IV(A) => H+ + CMP + KDO(2)-lipid IV(A) in the cytoplasm. 3-deoxy-D-manno-octulosonic acid transferase (EC 2.4.99.13), encoded by G_MEC6408925__46__1. Rhea 28063, 28062; KEGG R05074, R06285; MetaNetX MNXR101684.
- Dodecanoyl-ACP (n-C12:0ACP) + KDO(2)-lipid IV(A) => KDO(2)-lipid IV(A) with laurate + Acyl carrier protein in the cytoplasm. Endotoxin Synthesis (lauroyl transferase) (EC 2.3.1.241), encoded by G_MEC6408957__46__1 or G_MEC6408957__46__1. MetaNetX MNXR97899.
- UDP-N-acetyl-D-glucosamine + (R)-3-Hydroxytetradecanoyl-[acyl-carrier protein] <=> UDP-3-O-(3-hydroxytetradecanoyl)-N-acetylglucosamine + Acyl carrier protein in the cytoplasm. UDP-N-acetylglucosamine acyltransferase (EC 2.3.1.129), encoded by G_MEC6412064__46__1. KEGG R04567; MetaNetX MNXR105028.
- UDP-3-O-(3-hydroxytetradecanoyl)-N-acetylglucosamine + H2O => Acetate + UDP-3-O-(3-hydroxytetradecanoyl)-D-glucosamine in the cytoplasm. UDP-3-O-acetylglucosamine deacetylase (EC 3.5.1.108), encoded by G_MEC6413065__46__1. Rhea 25212, 25209; KEGG R04587; MetaNetX MNXR105110.
- UDP-3-O-(3-hydroxytetradecanoyl)-D-glucosamine + (R)-3-Hydroxytetradecanoyl-[acyl-carrier protein] => H+ + UDP-2,3-bis(3-hydroxytetradecanoyl)glucosamine + Acyl carrier protein in the cytoplasm. UDP-3-O-(3-hydroxymyristoyl)glucosamine acyltransferase (EC 2.3.1.191), encoded by G_MEC6412066__46__1. KEGG R04550; MetaNetX MNXR105007.
- UDP-2,3-bis(3-hydroxytetradecanoyl)glucosamine + H2O => 2 H+ + UMP + 2,3-Bis(3-hydroxytetradecanoyl)-beta-D-glucosaminyl 1-phosphate in the cytoplasm. UDP-sugar hydrolase (EC 3.6.1.54), encoded by G_MEC6410331__46__1. Rhea 25216, 25215; KEGG R04549; MetaNetX MNXR105170.
- 2,3-Bis(3-hydroxytetradecanoyl)-beta-D-glucosaminyl 1-phosphate + UDP-2,3-bis(3-hydroxytetradecanoyl)glucosamine => H+ + Lipid A Disaccharide + UDP in the cytoplasm. Lipid A disaccaride synthase (EC 2.4.1.182), encoded by G_MEC6412063__46__1. Rhea 22668, 22669; KEGG R04606; MetaNetX MNXR101119.
- ATP + Lipid A Disaccharide => H+ + ADP + 2,3,2'3'-Tetrakis(beta-hydroxymyristoyl)-D-glucosaminyl-1,6-beta-D-glucosamine 1,4'-bisphosphate in the cytoplasm. Tetraacyldisaccharide 4'kinase (EC 2.7.1.130), encoded by G_MEC6410848__46__1. Rhea 20702, 20701; KEGG R04657; MetaNetX MNXR104762.
- KDO(2)-lipid IV(A) with laurate + Myristoyl-ACP (n-C14:0ACP) => KDO(2)-lipid (A) + Acyl carrier protein in the cytoplasm. Endotoxin Synthesis (myristoyl transferase) (EC 2.3.1.243), encoded by G_MEC6408956__46__1. MetaNetX MNXR97901.
- KDO(2)-lipid (A) [cytoplasm] + ATP [cytoplasm] + H2O [cytoplasm] => H+ [cytoplasm] + ADP [cytoplasm] + Phosphate [cytoplasm] + KDO(2)-lipid (A) [periplasm]. Lipid A transport via ABC system (periplasm), encoded by G_MEC6412122__46__1. Rhea 35251, 35254; MetaNetX MNXR101082.
- KDO(2)-lipid (A) [periplasm] + ATP [cytoplasm] + H2O [cytoplasm] => H+ [cytoplasm] + ADP [cytoplasm] + Phosphate [cytoplasm] + KDO(2)-lipid (A) [extracellular]. Lipid A transport via ABC system (periplasm to extracellular), encoded by (G_MEC6410088__46__1 or G_MEC6410088__46__1) and G_MEC6409063__46__1 and G_MEC6409064__46__1 and G_MEC6412544__46__1 and G_MEC6408109__46__1 and G_MEC6409065__46__1 and G_MEC6413006__46__1. MetaNetX MNXR101083.
- H+ + KDO(2)-lipid (A) + Hexadecanoate (n-C16:0) => Hepta-acylated KDO(2)-lipid (A) + H2O in the extracellular. Lipid A:hexadecanoate transferase (n-C16:0) (extracellular membrane), encoded by G_MEC6413053__46__1. MetaNetX MNXR101079.
- Cis-hexadec-9-enoyl-[acyl-carrier protein] (n-C16:1) + KDO(2)-lipid IV(A) => KDO(2)-lipid IV(A) with palmitoleoyl + Acyl carrier protein in the cytoplasm. Endotoxin Synthesis (palmitoleoyl ACP), encoded by G_MEC6408956__46__1. MetaNetX MNXR97903.
- KDO(2)-lipid IV(A) with palmitoleoyl + Myristoyl-ACP (n-C14:0ACP) => Cold adapted KDO(2)-lipid (A) + Acyl carrier protein in the cytoplasm. Endotoxin Synthesis (myristoyl transferase), encoded by G_MEC6408956__46__1. MetaNetX MNXR97904.
- ATP [cytoplasm] + H2O [cytoplasm] + Cold adapted KDO(2)-lipid (A) [cytoplasm] => H+ [cytoplasm] + Cold adapted KDO(2)-lipid (A) [periplasm] + ADP [cytoplasm] + Phosphate [cytoplasm]. Lipid (cold) A transport via ABC system (periplasm), encoded by G_MEC6412122__46__1. MetaNetX MNXR101077.
- Cold adapted KDO(2)-lipid (A) [periplasm] + ATP [cytoplasm] + H2O [cytoplasm] => H+ [cytoplasm] + ADP [cytoplasm] + Cold adapted KDO(2)-lipid (A) [extracellular] + Phosphate [cytoplasm]. Cold lipid A transport via ABC system (periplasm to extracellular), encoded by G_MEC6409063__46__1. MetaNetX MNXR96766.
- ATP [cytoplasm] + Phosphoethanolamine KDO(2)-lipid (A) [periplasm] + H2O [cytoplasm] => H+ [cytoplasm] + ADP [cytoplasm] + Phosphate [cytoplasm] + Phosphoethanolamine KDO(2)-lipid (A) [extracellular]. Phosphoethanolamine lipid A transport via ABC system (periplasm to extracellular), encoded by G_MEC6408730__46__1. MetaNetX MNXR97922.
- ATP [cytoplasm] + H2O [cytoplasm] + (O16 antigen)x4 core oligosaccharide lipid A [periplasm] => H+ [cytoplasm] + (O16 antigen)x4 core oligosaccharide lipid A [extracellular] + ADP [cytoplasm] + Phosphate [cytoplasm]. O16 antigen (x4) core oligosaccharide lipid A transport via ABC system (periplasm to extracellular), encoded by (G_MEC6410088__46__1 or G_MEC6410088__46__1) and G_MEC6409063__46__1 and G_MEC6409064__46__1 and G_MEC6412544__46__1 and G_MEC6408109__46__1 and G_MEC6409065__46__1 and G_MEC6413006__46__1. MetaNetX MNXR102075.
- L-Glutamate + UDP-4-keto-pyranose <=> 2-Oxoglutarate + Uridine 5''-diphospho-{beta}-4-deoxy-4-amino-L-arabinose in the cytoplasm. UDP-4''-ketopentose:UDP-4-amino-4-deoxy-L-arabinose aminotransferase (EC 2.6.1.87), encoded by G_MEC6408918__46__1. Rhea 24712, 24710; KEGG R07659; MetaNetX MNXR105074.

Genes: G_MEC6410331__46__1, G_MEC6412063__46__1, G_MEC6410845__46__1, G_MEC6408957__46__1, G_MEC6408956__46__1, G_MEC6412994__46__1, G_MEC6412403__46__1, G_MEC6408227__46__1, G_MEC6412404__46__1, G_MEC6409066__46__1, G_MEC6413065__46__1, G_MEC6413053__46__1, G_MEC6412131__46__1, G_MEC6412122__46__1, G_MEC6412129__46__1, G_MEC6408974__46__1, G_MEC6409063__46__1, G_MEC6412317__46__1, G_MEC6409051__46__1, G_MEC6412066__46__1, G_MEC6407968__46__1, G_MEC6410931__46__1, G_MEC6410848__46__1, G_MEC6408730__46__1, G_MEC6410088__46__1, G_MEC6409064__46__1, G_MEC6412544__46__1, G_MEC6408109__46__1, G_MEC6409065__46__1, G_MEC6413006__46__1, G_MEC6412064__46__1, G_MEC6413668__46__1, G_MEC6408918__46__1, G_MEC6408924__46__1, G_MEC6408925__46__1